1033730.6 (emmamglass/ProbioticsAndWomensHealth): Methane metabolism
Organism: Aeromicrobium massiliense JC14
15 reactions and 21 genes.
The model file names no subsystems; reactions are grouped by the subsystem or pathway that their identifiers have in BiGG, VMH, KEGG or MetaCyc, so a group may be only a fragment of its pathway.
Identifiers like rgl:CS053_14505 are KEGG genes, often of other species, which seem to stand in for this genome's matching genes.

1. 5,10-methylenetetrahydromethanopterin:glycine hydroxymethyltransferase (rxn15964_c), EC 2.1.2.-, 2.1.2.1
   H4MPT + L-Serine <=> 5,10-Methylenetetrahydromethanopterin + H2O + Glycine  (cytosol)
   Genes: rgl:CS053_14505 or aer:AERYTH_00220 or aji:C0Z10_10315

2. 5,10-Methylenetetrahydromethanopterin:coenzyme-F420 oxidoreductase (rxn03085_c), EC 1.5.98.2, 1.5.99.11
   Reduced coenzyme F420 + 5,10-Methylenetetrahydromethanopterin <=> Coenzyme F420 + 5-Methyl-H4MPT + H+  (cytosol)
   Genes: mdu:MDUV_19340 or nvr:FEJ81_01420 or mbar:MSBR2_2654

3. Coenzyme B:coenzyme M:methanophenazine oxidoreductase (rxn03126_c), EC 1.8.98.1
   CoM-S-S-CoB + Dihydromethanophenazine <=> HTP + Methanophenazine + CoM  (cytosol)
   Genes: nsd:BST91_05265

4. Fructose-Bisphosphate Aldolase, Putative (rxn31335_c), EC 4.1.2.13
   Glycerone-phosphate + Glyceraldehyde3-phosphate <=> D-fructose-1,6-bisphosphate  (cytosol)
   Genes: aef:GEV26_01855

5. Phosphofructokinase (rxn34257_c), EC 2.7.1.11
   ATP + D-fructose-6-phosphate <=> ADP + H+ + D-fructose-1,6-bisphosphate  (cytosol)
   Genes: aer:AERYTH_00285

6. Fructose-1,6-Bisphosphatase, Putative / D-Fructose-1,6-Bisphosphate 1-Phosphohydrolase, Putative / Fbpase, Putative (rxn31218_c), EC 3.1.3.11
   H2O + D-fructose-1,6-bisphosphate <=> Phosphate + D-fructose-6-phosphate  (cytosol)
   Genes: aef:GEV26_13240

7. D-Arabino-Hex-3-Ulose-6-Phosphate Isomerase (rxn03644_c), EC 5.3.1.27
   D-arabino-6-Phospho-hex-3-ulose <=> D-fructose-6-phosphate  (cytosol)
   Genes: src:M271_24320

8. RXN-2962 (rxn38970_c), EC 1.-.-.-, 1.1.1.284
   S-(Hydroxymethyl)glutathione + NAD <=> S-Formylglutathione + NADH + H+  (cytosol)
   Genes: mtua:CSH63_14830 or msm:MSMEG_6616

9. 4-hydroxyphenylpyruvate:5-amino-6-(D-ribitylamino)uracil 4-hydroxybenzyltransferase (rxn16233_c), EC 2.5.1.77
   H2O + 2 S-Adenosyl-L-methionine + p-hydroxyphenylpyruvate + 4--1-D-Ribitylamino-5-aminouracil => Oxalate + NH3 + 2 L-Methionine + 3 H+ + 2 5'-Deoxyadenosine + 7,8-didemethyl-8-hydroxy-5-deazariboflavin  (cytosol)
   Genes: kfl:Kfla_6490

10. (2S)-Lactyl-2-Diphospho-5'-Guanosine:7,8-Didemethyl-8-Hydroxy-5-Deazariboflavin Lactylphosphotransferase (rxn16235_c), EC 2.7.8.28
   7,8-didemethyl-8-hydroxy-5-deazariboflavin + lactyl-(2)-diphospho-(5')-guanosine => 10-[(2S,3S,4R)-5-{[(1S)-1-carboxylatoethyl phosphonato]oxy}-2,3,4-trihydroxypentyl]-8-hydroxy- 2,4-dioxo-2H,3H,4H,10H-pyrimido[4,5-b]quinolin-3-ide + H+ + GMP  (cytosol)
   Genes: muz:H4N58_15560 or cet:B8281_07125 or aeb:C6I20_11375

11. L-glutamate:coenzyme F420-0 ligase (GDP-forming) (rxn16236_c), EC 6.3.2.31
   L-Glutamate + GTP + 10-[(2S,3S,4R)-5-{[(1S)-1-carboxylatoethyl phosphonato]oxy}-2,3,4-trihydroxypentyl]-8-hydroxy- 2,4-dioxo-2H,3H,4H,10H-pyrimido[4,5-b]quinolin-3-ide => Coenzyme F420-1 + Phosphate + GDP + H+  (cytosol)
   Genes: myl:C3E77_12895

12. L-glutamate:coenzyme F420-1 ligase (GDP-forming) (rxn16237_c), EC 6.3.2.34
   Coenzyme F420-1 + L-Glutamate + GTP => Phosphate + GDP + H+ + Coenzyme F420  (cytosol)
   Genes: myl:C3E77_12895

13. Formate dehydrogenase (NADP+) (rxn33750_c), EC 1.17.1.10, 1.2.1.43
   NADP + Formate => NADPH + CO2  (cytosol)
   Genes: gpi:GPICK_13835

14. GTP:2-phospho-L-lactate guanylyltransferase (rxn16234_c), EC 2.7.7.68
   (2S)-2-(phosphonatooxy)propanoate + GTP <=> PPi + lactyl-(2)-diphospho-(5')-guanosine  (cytosol)
   Genes: aef:GEV26_03335

15. carbon-monoxide,water:ferredoxin oxidoreductase (rxn33380_c), EC 1.2.7.4
   CO2 + 3 H+ + Reducedferredoxin <=> H2O + CO + Oxidizedferredoxin  (cytosol)
   Genes: fpl:Ferp_2563

Genes: muz:H4N58_15560, cet:B8281_07125, aeb:C6I20_11375, rgl:CS053_14505, aer:AERYTH_00220, aji:C0Z10_10315, nsd:BST91_05265, mdu:MDUV_19340, nvr:FEJ81_01420, mbar:MSBR2_2654, aef:GEV26_01855, mtua:CSH63_14830, msm:MSMEG_6616, myl:C3E77_12895, kfl:Kfla_6490, gpi:GPICK_13835, aef:GEV26_03335, aer:AERYTH_00285, src:M271_24320, fpl:Ferp_2563, aef:GEV26_13240